Pathway: Sulfur cycle - Primulina huaijiensis
KEGG pathway phua01320
Organism: Primulina huaijiensis (Eukaryotes > Plants > Eudicots > African violet family)
Projected from a reference pathway through KEGG orthologs, so not all of it need apply to this organism.
Only part of this genome's gene assignments is listed here.
Class: Pathway map

[Assimilatory sulfate reduction, plants, sulfate => H2S (module M00987, complete in this genome)]
1. Sulfate => Adenylyl sulfate. ATP + Sulfate <=> Diphosphate + Adenylyl sulfate (R00529, EC 2.7.7.4). Catalysed by 3'-phosphoadenosine 5'-phosphosulfate synthase: 140962978, 140969385, 140969630.
2. Adenylyl sulfate => Sulfite. AMP + Sulfite + Glutathione disulfide <=> Adenylyl sulfate + 2 Glutathione (R05717, EC 1.8.4.9). Catalysed by adenylyl-sulfate reductase (glutathione): 140964631, 140978139, 140980378.
3. Sulfite => Hydrogen sulfide. Hydrogen sulfide + 6 Oxidized ferredoxin + 3 H2O <=> Sulfite + 6 Reduced ferredoxin + 6 H+ (R00859, EC 1.8.7.1). Catalysed by sulfite reductase (ferredoxin): 140979633, 140980755.

[Further reactions]
Adenylyl sulfate => 3'-Phosphoadenylyl sulfate. ATP + Adenylyl sulfate <=> ADP + 3'-Phosphoadenylyl sulfate (R00509, EC 2.7.1.25). Catalysed by adenylylsulfate kinase: 140963337, 140968716; 3'-phosphoadenosine 5'-phosphosulfate synthase: 140962978, 140969385, 140969630.
Hydrogen sulfide => L-Cysteine. O-Acetyl-L-serine + Hydrogen sulfide <=> L-Cysteine + Acetate (R00897, EC 2.5.1.47). Catalysed by cysteine synthase: 140962190, 140981378, 140984546, 140987557; L-3-cyanoalanine synthase/ cysteine synthase: 140985187.

[Modules complete in this genome]
Cysteine biosynthesis, serine => cysteine (M00021)
Assimilatory sulfate reduction, plants, sulfate => H2S (M00987)
